Vitamin B12 metabolism in Escherichia coli MS 182 1
Subsystem of AGORA2 Escherichia coli MS 182 1, a genome-scale metabolic model of Escherichia coli MS 182 1, version 2.01. It holds 21 reactions and 14 genes.

reaction | equation | compartment | EC | gene rule | PMID
ADCOBASr: adenosylcobinamide amidohydrolase | adenosyl-cobyric acid + 1-Aminopropan-2-ol ⇌ Adenosyl cobinamide + Water | cytosol | 3.5.1.90 | WP_001307158.1 | -
ADOCBIK: Adenosyl cobinamide kinase | Adenosyl cobinamide + ATP → Adenosyl cobinamide phosphate + ADP + proton | cytosol | 2.7.1.156 | HMPREF9548_RS23110 or (WP_000951798.1 or HMPREF9548_RS17345) | -
ACBIPGT: Adenosyl cobinamide phosphate guanyltransferase | Adenosyl cobinamide phosphate + GTP + proton → Adenosine-GDP-cobinamide + Diphosphate | cytosol | 2.7.1.156 | 749545.3.46_35.peg | -
ADOCBLS: Adenosylcobalamin 5-phosphate synthase | Adenosine-GDP-cobinamide + N1-(alpha-D-ribosyl)-5,6-dimethylbenzimidazole → Adenosylcobalamin + GMP + proton | cytosol | 3.1.3.73 | 749545.3.47_37.peg | -
CBLAT: cob(I)alamin adenosyltransferase | ATP + Cob(I)alamin + proton ⇌ Adenosylcobalamin + triphosphate(5-) | cytosol | 2.5.1.17 | - | -
CBIAT: Cobinamide adenyltransferase | ATP + Cobinamide + proton ⇌ Adenosyl cobinamide + triphosphate(5-) | cytosol | 2.5.1.17 | HMPREF9548_RS03215 | -
ADOCBIK2: Adenosyl cobinamide kinase (GTP) | Adenosyl cobinamide + GTP → Adenosyl cobinamide phosphate + GDP + proton | cytosol | 2.7.1.156 | HMPREF9548_RS23110 or (WP_000951798.1 or HMPREF9548_RS17345) | -
ADCPS1: adenosylcobinamide-phosphate synthase | adenosyl-cobyric acid + 1-Aminopropan-2-ol + ATP → Adenosyl cobinamide + ADP + proton + hydrogenphosphate | cytosol | 6.3.1.10 | 749545.3.46_35.peg or 749545.3.824.peg | -
ADCPS2: adenosylcobinamide-phosphate synthase | adenosyl-cobyric acid + D-1-Aminopropan-2-ol O-phosphate + ATP → Adenosyl cobinamide phosphate + ADP + proton + hydrogenphosphate | cytosol | 6.3.1.10 | 749545.3.46_35.peg or 749545.3.824.peg | -
CPC4MT: precorrin-4 C11-methyltransferase | S-Adenosyl-L-methionine + cobalt-precorrin 4 → S-Adenosyl-L-homocysteine + cobalt-precorrin 5 + proton | cytosol | 2.1.1.133 | - | -
P1CM: S adenosyl L methionine precorrin 1 C methyltransferase | S-Adenosyl-L-methionine + Precorrin 1 ⇌ S-Adenosyl-L-homocysteine + dihydrosirohydrochlorin | cytosol | - | HMPREF9548_RS01990 | -
UPP3MT3: S adenosyl L methionine uroporphyrinogen III C methyltransferase | S-Adenosyl-L-methionine + Uroporphyrinogen III ⇌ S-Adenosyl-L-homocysteine + proton + Precorrin 1 | cytosol | - | HMPREF9548_RS01990 | -
SHCHD2: sirohydrochlorin dehydrogenase (NAD) | dihydrosirohydrochlorin + Nicotinamide adenine dinucleotide → proton + Nicotinamide adenine dinucleotide - reduced + sirohydrochlorin | cytosol | 1.3.1.76, 2.1.1.107 | 749545.3.4542_1_2.peg or 749545.3.4542_1_2.peg | -
SHCHF: sirohydrochlorin ferrochelatase | Fe2+ + sirohydrochlorin → 3 proton + Siroheme | cytosol | 2.1.1.107, 1.3.1.76, 4.99.1.4 | HMPREF9548_RS01990 | -
CPC5MT: precorrin-5 C1-methyltransferase | S-Adenosyl-L-methionine + cobalt-precorrin 5 + Water → Acetaldehyde + S-Adenosyl-L-homocysteine + cobalt-precorrin 6 + proton | cytosol | 2.1.1.- | - | -
CPPPGO2: Oxygen Independent coproporphyrinogen-III oxidase | 2 S-Adenosyl-L-methionine + Coproporphyrinogen III → 2 Carbon dioxide + 2 5-Deoxyadenosine + 2 L-methionine + Protoporphyrinogen IX | cytosol | 1.3.99.22 | HMPREF9548_RS06115 | -
PPPGO3: protoporphyrinogen oxidase (anaerobic) | 3 Fumarate + Protoporphyrinogen IX → Protoporphyrin + 3 Succinate | cytosol | 1.3.3.4 | HMPREF9548_RS16520 | -
CYRDAR: cob(II)yrinic acid a,c-diamide reductase | 2 Cob(II)yrinate a,c diamide + Nicotinamide adenine dinucleotide - reduced → 2 Cob(I)yrinate a,c diamide + proton + Nicotinamide adenine dinucleotide | cytosol | 1.16.8.1 | - | -
CYRDAAT: cob(I)yrinic acid a,c-diamide adenosyltransferase | ATP + Cob(I)yrinate a,c diamide + proton → Adenosyl cobyrinate diamide + triphosphate(5-) | cytosol | 2.5.1.17 | 749545.3.4419_29.peg | -
LTHRK: L threonine kinase | ATP + L-threonine → ADP + proton + L-Threonine O-3-phosphate | cytosol | 2.7.1.177 | - | -
RZ5PP: alpha-ribazole 5-phosphate phosphatase | N1-(5-Phospho-alpha-D-ribosyl)-5,6-dimethylbenzimidazole + Water → hydrogenphosphate + N1-(alpha-D-ribosyl)-5,6-dimethylbenzimidazole | cytosol | 3.1.3.- | HMPREF9548_RS00840 | -